Reactions with no subsystem in Salmonella enterica subsp enterica serovar Enteritidis str CDC 2010K 1810
Subsystem of AGORA2 Salmonella enterica subsp enterica serovar Enteritidis str CDC 2010K 1810, a genome-scale metabolic model of Salmonella enterica subsp enterica serovar Enteritidis str CDC 2010K 1810, version 2.01. It holds 31 reactions and 17 genes.

reaction | equation | compartment | EC | gene rule | PMID
ATPS4pp: ATP synthase (four protons for one ATP), periplasmatic | ADP [cytosol] + 4 H+ [periplasm] + phosphate [cytosol] -> ATP [cytosol] + H2O [cytosol] + 3 H+ [cytosol] | several | - | - | -
CYTBDpp: cytochrome oxidase bd (ubiquinol-8: 2 protons), periplasmatic | 2 H+ [cytosol] + 0.5 O2 [cytosol] + Ubiquinol-8 [cytosol] -> H2O [cytosol] + 2 H+ [periplasm] + Ubiquinone-8 [cytosol] | several | - | - | -
FDH2pp: formate dehydrogenase (quinone-8: 2 protons), periplasmatic | Formate [cytosol] + 3 H+ [cytosol] + Ubiquinone-8 [cytosol] -> CO2 [cytosol] + 2 H+ [periplasm] + Ubiquinol-8 [cytosol] | several | - | - | -
FRDO: frdo | Reduced ferredoxin + NADP+ -> Oxidized ferredoxin + H+ + NADPH | cytosol | 1.18.1.2 | SEEE1810_RS40495 | -
HYD1pp: hydrogenase (ubiquinone-8: 2 protons), periplasmatic | Hydrogen [cytosol] + 2 H+ [cytosol] + Ubiquinone-8 [cytosol] -> 2 H+ [periplasm] + Ubiquinol-8 [cytosol] | several | - | - | -
NADH5: NADH dehydrogenase (ubiquinone-8 ) | H+ + NADH + Ubiquinone-8 -> NAD+ + Ubiquinol-8 | cytosol | 1.6.5.3 | SEEE1810_RS30220 | -
NADH6pp: NADH dehydrogenase (ubiquinone-8 & 3.5 protons), periplasmatic | 4.5 H+ [cytosol] + NADH [cytosol] + Ubiquinone-8 [cytosol] -> 3.5 H+ [periplasm] + NAD+ [cytosol] + Ubiquinol-8 [cytosol] | several | - | - | -
NO3R1pp: Nitrate reductase (Ubiquinol-8), periplasmatic | 2 H+ [cytosol] + Nitrate [cytosol] + Ubiquinol-8 [cytosol] -> H2O [cytosol] + 2 H+ [periplasm] + Nitrite [cytosol] + Ubiquinone-8 [cytosol] | several | - | - | -
NTRIR2x: nitrite Reductase (NADH) | 5 H+ + 3 NADH + Nitrite -> 2 H2O + 3 NAD+ + Ammonium | cytosol | 1.7.1.15 | 882879.3.281_51.peg | -
NTRIR2y: Nitrite reductase (NADP) | 5 H+ + 3 NADPH + Nitrite -> 2 H2O + 3 NADP+ + Ammonium | cytosol | 1.7.1.4 | 882879.3.281_51.peg | -
NTRIR5: Cytochrome c nitrite reductase | 6 Ferricytochrome c + 2 H2O + Ammonium <-> 6 Ferrocytochrome C + 8 H+ + Nitrite | cytosol | 1.7.2.2 | SEEE1810_RS38930 | -
NO3rPuqpp: Respiratory nitrate reductase, periplasmic (Ubiquinol), periplasmatic | Nitrate [periplasm] + Ubiquinol-8 [cytosol] -> H2O [periplasm] + Nitrite [periplasm] + Ubiquinone-8 [cytosol] | several | - | - | -
NO2rPmqpp: Ammonia-forming cytochrome c nitrite reductase, periplasmic (Menaquinol), periplasmatic | 2 H+ [periplasm] + 3 Menaquinol 8 [cytosol] + Nitrite [periplasm] -> 2 H2O [periplasm] + 3 Menaquinone 8 [cytosol] + Ammonium [periplasm] | several | - | - | -
HYD2pp: Hydrogenase (menaquinone8: 2 protons), periplasmatic | Hydrogen [cytosol] + 2 H+ [cytosol] + Menaquinone 8 [cytosol] -> 2 H+ [periplasm] + Menaquinol 8 [cytosol] | several | - | - | -
CYOmqpp: Cytochrome oxidase, proton pump (Menaquinol), periplasmatic | 4 H+ [cytosol] + Menaquinol 8 [cytosol] + 0.5 O2 [cytosol] -> H2O [cytosol] + 4 H+ [periplasm] + Menaquinone 8 [cytosol] | several | - | - | -
NADH10: NADH dehydrogenase (menaquinone-8 & 0 protons) | H+ + Menaquinone 8 + NADH -> Menaquinol 8 + NAD+ | cytosol | 1.6.5.3 | SEEE1810_RS30220 | -
CYTBD2pp: cytochrome oxidase bd (menaquinol-8: 2 protons), periplasmatic | 2 H+ [cytosol] + Menaquinol 8 [cytosol] + 0.5 O2 [cytosol] -> H2O [cytosol] + 2 H+ [periplasm] + Menaquinone 8 [cytosol] | several | - | - | -
bio1 | 0.0030965 10-Formyltetrahydrofolate + 0.0030965 2-Demethylmenaquinone 8 + 0.0030965 5-Methyltetrahydrofolate + 0.0030965 acyl carrier protein + 0.025011 Peptidoglycan polymer (n subunits) + 0.0030965 Adenosylcobalamin + 0.42793 L-alanine + 0.0030965 S-Adenosyl-L-methionine + 0.2467 L-arginine + 0.20083 L-asparagine + 0.20083 L-aspartate + 40.1102 ATP + 0.0030965 calcium(2+) + 0.0030965 Chloride + 0.010648 cardiolipin (tetraoctadecanoyl, n-C18:0) + 0.010648 cardiolipin (14-methyl-hexadecanoyl, anteiso-C17) + 0.010648 cardiolipin (15-methyl-hexadecanoyl, iso-C17) + 0.0030965 CoA + 0.0030965 Co2+ + 0.025011 core oligosaccharide lipid A + 0.084104 CTP + 0.0030965 Cu2+ + 0.076147 L-cysteine + 0.01538 dATP + 0.016661 dCTP + 0.016661 dGTP + DNA replication + 0.02504 dTDP-L-rhamnose + 0.01538 dTTP + 0.0030965 FAD + 0.0030965 Fe2+ + 0.0030965 Fe3+ + 0.21909 L-glutamine + 0.21909 L-glutamate + 0.50987 Glycine + 0.0030965 Reduced glutathione + 0.13541 GTP + 35.5403 H2O + 0.079264 L-histidine + 0.2418 L-isoleucine + 0.0030965 potassium + 0.02504 KDO(2)-lipid IV(A) with laurate + 0.37539 L-leucine + 0.28544 L-lysine + 0.1278 L-methionine + 0.0030965 magnesium + 0.0030965 Mn2+ + 0.0030965 Menaquinone 8 + 0.0030965 NAD+ + 0.0030965 NADP+ + 0.010648 phosphatidylethanolamine (dioctadecanoyl, n-C18:0) + 0.010648 Phosphatidylethanolamine (14-methyl-hexadecanoyl, anteiso-C17) + 0.010648 Phosphatidylethanolamine (15-methyl-hexadecanoyl, iso-C17) + 0.010648 Phosphatidylglycerol (dioctadecanoyl, n-C18:0) + 0.010648 Phosphatidylglycerol (14-methyl-hexadecanoyl, anteiso-C17) + 0.010648 Phosphatidylglycerol (15-methyl-hexadecanoyl, iso-C17) + 0.15452 L-phenylalanine + 0.0030965 Protoheme + 0.18435 L-proline + Protein biosynthesis + 0.0030965 Putrescine + 0.0030965 Pyridoxal 5-phosphate + 0.0030965 Ubiquinone-8 + 0.0030965 Riboflavin + RNA transcription + 0.17946 L-serine + 0.0030965 Siroheme + 0.0030965 sulfate + 0.0030965 Spermidine + 0.0030965 5,6,7,8-Tetrahydrofolate + 0.0030965 Thiamine diphosphate + 0.21107 L-threonine + 0.047202 L-tryptophan + 0.12068 L-tyrosine + 0.025011 Undecaprenyl diphosphate + 0.090832 UTP + 0.35223 L-valine + 0.0030965 Zinc -> 0.025011 Peptidoglycan polymer (n-1 subunits) + 40 ADP + 0.0030965 apoprotein + Produced biomass + 0.0030965 Cobinamide + 0.0030965 5,6-Dimethylbenzimidazole + 40 H+ + 39.9969 phosphate + 0.4846 Diphosphate | cytosol | - | - | -
DMSOR1: Dimethyl sulfoxide reductase (Menaquinol 8) | Dimethyl sulfoxide + Menaquinol 8 -> Dimethyl sulfide + H2O + Menaquinone 8 | cytosol | 1.8.5.3 | (SEEE1810_RS43195 or SEEE1810_RS39085) and (SEEE1810_RS46090 or SEEE1810_RS43190 or SEEE1810_RS39090) and (SEEE1810_RS43200 or SEEE1810_RS46100) | -
DMSORmqpp: Dimethyl sulfoxide reductase (Menaquinol), periplasmatic | Dimethyl sulfoxide [periplasm] + Menaquinol 8 [cytosol] -> Dimethyl sulfide [periplasm] + H2O [periplasm] + Menaquinone 8 [cytosol] | several | - | - | -
NO3R2pp: Nitrate reductase (Menaquinol-8), periplasmatic | 2 H+ [cytosol] + Menaquinol 8 [cytosol] + Nitrate [cytosol] -> H2O [cytosol] + 2 H+ [periplasm] + Menaquinone 8 [cytosol] + Nitrite [cytosol] | several | - | - | -
NO3rPmqpp: Respiratory nitrate reductase, periplasmic (Menaquinol), periplasmatic | Menaquinol 8 [cytosol] + Nitrate [periplasm] -> H2O [periplasm] + Menaquinone 8 [cytosol] + Nitrite [periplasm] | several | - | - | -
NO2rPuqpp: Ammonia-forming cytochrome c nitrite reductase, periplasmic (Ubiquinol), periplasmatic | 2 H+ [periplasm] + Nitrite [periplasm] + 3 Ubiquinol-8 [cytosol] -> 2 H2O [periplasm] + Ammonium [periplasm] + 3 Ubiquinone-8 [cytosol] | several | - | - | -
TMAOR1: Trimethylamine N-oxide reductase (menaquinol 8) | H+ + Menaquinol 8 + Trimethylamine N-oxide -> H2O + Menaquinone 8 + trimethylamine | cytosol | 1.6.6.9 | (SEEE1810_RS46100 or SEEE1810_RS43200) and (SEEE1810_RS39090 or SEEE1810_RS43190 or SEEE1810_RS46090) and (SEEE1810_RS39085 or SEEE1810_RS43195) | -
TMAOR1epp: Trimethylamine N-oxide reductase menaquinol 8 (extracellular) irreversible, periplasmatic | H+ [periplasm] + Menaquinol 8 [cytosol] + Trimethylamine N-oxide [periplasm] -> H2O [periplasm] + Menaquinone 8 [cytosol] + trimethylamine [periplasm] | several | - | - | -
TMAOR2epp: Trimethylamine N-oxide reductase demethylmenaquinol 8 (extracellular), periplasmatic | 2-Demethylmenaquinol 8 [cytosol] + H+ [periplasm] + Trimethylamine N-oxide [periplasm] <-> 2-Demethylmenaquinone 8 [cytosol] + H2O [periplasm] + trimethylamine [periplasm] | several | - | - | -
HYD3: Hydrogenase (Demethylmenaquinone-8: 2 protons) | 2-Demethylmenaquinone 8 + Hydrogen -> 2-Demethylmenaquinol 8 | cytosol | 1.12.99.6 | (SEEE1810_RS41355 or SEEE1810_RS36055 or SEEE1810_RS44270) and (SEEE1810_RS41350 or SEEE1810_RS36070 or SEEE1810_RS44275) | -
DMSOR2: Dimethyl sulfoxide reductase (Demethylmenaquinol 8) | 2-Demethylmenaquinol 8 + Dimethyl sulfoxide -> 2-Demethylmenaquinone 8 + Dimethyl sulfide + H2O | cytosol | 1.8.5.3 | (SEEE1810_RS43195 or SEEE1810_RS39085) and (SEEE1810_RS46090 or SEEE1810_RS43190 or SEEE1810_RS39090) and (SEEE1810_RS46100 or SEEE1810_RS43200) | -
NADH9: NADH dehydrogenase (demethylmenaquinone-8 & 0 protons) | 2-Demethylmenaquinone 8 + H+ + NADH -> 2-Demethylmenaquinol 8 + NAD+ | cytosol | 1.6.5.3 | SEEE1810_RS30220 | -
DMSORdmqpp: Dimethyl sulfoxide reductase (2-demethylmenaquinone), periplasmatic | 2-Demethylmenaquinol 8 [cytosol] + Dimethyl sulfoxide [periplasm] -> 2-Demethylmenaquinone 8 [cytosol] + Dimethyl sulfide [periplasm] + H2O [periplasm] | several | - | - | -
TMAOR2: Trimethylamine N-oxide reductase (demethylmenaquinol 8) | 2-Demethylmenaquinol 8 + H+ + Trimethylamine N-oxide -> 2-Demethylmenaquinone 8 + H2O + trimethylamine | cytosol | 1.6.6.9 | (SEEE1810_RS43200 or SEEE1810_RS46100) and (SEEE1810_RS39085 or SEEE1810_RS43195) and (SEEE1810_RS39090 or SEEE1810_RS46090 or SEEE1810_RS43190) | -

Genes: SEEE1810_RS43195, SEEE1810_RS39085, SEEE1810_RS46090, SEEE1810_RS43190, SEEE1810_RS39090, SEEE1810_RS43200, SEEE1810_RS46100, SEEE1810_RS40495, SEEE1810_RS41355, SEEE1810_RS36055, SEEE1810_RS44270, SEEE1810_RS41350, SEEE1810_RS36070, SEEE1810_RS44275, SEEE1810_RS30220, 882879.3.281_51.peg, SEEE1810_RS38930